Phosphonate and phosphinate metabolism in Caldicellulosiruptor saccharolyticus (strain ATCC 43494 / DSM 8903)
Subsystem of Path2Models BMID000000140266, a genome-scale metabolic model of Caldicellulosiruptor saccharolyticus (strain ATCC 43494 / DSM 8903). It holds 1 reaction and 1 gene.
The model assigns no subsystems; reactions are grouped by the KEGG pathway of their KEGG reaction, so a group may be only a fragment of its pathway. Arrows are two-way because the pipeline did not curate directions.

reaction | equation | compartment | EC | gene rule | PMID
acetyl-CoA:demethylphosphinothricin N-acetyltransferase | H(+) + CoA + N-acetyl demethylphosphinothricin ⇌ acetyl-CoA(4-) + demethyl-phosphinothricin | intracellular | 2.3.1.- | Csac_2016 | -